Fatty acid biosynthesis in Anaeromyxobacter sp. (strain K)
Subsystem of Path2Models BMID000000141492, a genome-scale metabolic model of Anaeromyxobacter sp. (strain K). It holds 45 reactions and 19 genes.
The model assigns no subsystems; reactions are grouped by the KEGG pathway of their KEGG reaction, so a group may be only a fragment of its pathway. Arrows are two-way because the pipeline did not curate directions.

1. R07765, EC 1.3.1.93
   H(+) + NADH(2-) + (2E)-Octadecenoyl-[acp] ⇌ Octadecanoyl-[acyl-carrier protein] + NAD(+)  (intracellular)
   Genes: AnaeK_3564
   KEGG R07765

2. Acyl-[acyl-carrier-protein],hydrogen-donor:oxygen oxidoreductase, EC 1.14.19.2
   Oleoyl-[acyl-carrier protein] + 2 H2O + an oxidized electron acceptor ⇌ Octadecanoyl-[acyl-carrier protein] + AH2 + dioxygen  (intracellular)
   Genes: AnaeK_2131
   KEGG R03370

3. Hexadecanoyl-[acyl-carrier protein]:malonyl-CoA C-acyltransferase(decarboxylating, oxoacyl- and enoyl-reducing), EC 1.3.1.9, 2.3.1.86
   H(+) + NADH(2-) + trans-Hexadec-2-enoyl-[acp] ⇌ NAD(+) + palmitoyl-[acyl-carrier protein]  (intracellular)
   Genes: AnaeK_3564
   KEGG R04969

4. R07762, EC 2.3.1.179, 2.3.1.199, 2.3.1.41
   CO(2) + 3-Oxostearoyl-[acp] + holo-[acyl-carrier protein] ⇌ carboxyacetyl-[acyl-carrier protein] + palmitoyl-[acyl-carrier protein]  (intracellular)
   Genes: AnaeK_2838
   KEGG R07762

5. Hexadecanoyl-[acyl-carrier protein:malonyl-CoA C-acyltransferase(decarboxylating, oxoacyl- and enoyl-reducing and thioester-hydrolysing), EC 1.3.1.10, 2.3.1.85
   H(+) + trans-Hexadec-2-enoyl-[acp] + NADPH ⇌ NADP(+) + palmitoyl-[acyl-carrier protein]  (intracellular)
   Genes: AnaeK_3564
   KEGG R04970

6. R07763, EC 1.1.1.100
   H(+) + 3-Oxostearoyl-[acp] + NADPH ⇌ 3-Hydroxyoctadecanoyl-[acp] + NADP(+)  (intracellular)
   Genes: AnaeK_2649 or AnaeK_2840 or AnaeK_2852 or AnaeK_3245
   KEGG R07763

7. R07764, EC 4.2.1.134
   H2O + (2E)-Octadecenoyl-[acp] ⇌ 3-Hydroxyoctadecanoyl-[acp]  (intracellular)
   Genes: AnaeK_1143
   KEGG R07764

8. (3R)-3-Hydroxypalmitoyl-[acyl-carrier-protein]:NADP+ oxidoreductase, EC 1.1.1.100, 2.3.1.85, 2.3.1.86
   H(+) + 3-oxopalmitoyl-[acyl-carrier protein] + NADPH ⇌ (3R)-3-Hydroxypalmitoyl-[acyl-carrier protein] + NADP(+)  (intracellular)
   Genes: AnaeK_2649 or AnaeK_2840 or AnaeK_2852 or AnaeK_3245
   KEGG R04543

9. (3R)-3-Hydroxypalmitoyl-[acyl-carrier-protein] hydro-lyase, EC 2.3.1.85, 2.3.1.86, 4.2.1.59, 4.2.1.61
   H2O + trans-Hexadec-2-enoyl-[acp] ⇌ (3R)-3-Hydroxypalmitoyl-[acyl-carrier protein]  (intracellular)
   Genes: AnaeK_1143
   KEGG R04544

10. (3R)-3-Hydroxytetradecanoyl-[acyl-carrier-protein]:NADP+ oxidoreductase, EC 1.1.1.100, 2.3.1.85, 2.3.1.86
   H(+) + 3-Oxotetradecanoyl-[acp] + NADPH ⇌ (3R)-3-Hydroxytetradecanoyl-[acyl-carrier protein] + NADP(+)  (intracellular)
   Genes: AnaeK_2649 or AnaeK_2840 or AnaeK_2852 or AnaeK_3245
   KEGG R04566

11. (3R)-3-Hydroxypalmitoyl-[acyl-carrier-protein] hydro-lyase, EC 2.3.1.85, 2.3.1.86, 4.2.1.59, 4.2.1.61
   H2O + trans-Tetradec-2-enoyl-[acp] ⇌ (3R)-3-Hydroxytetradecanoyl-[acyl-carrier protein]  (intracellular)
   Genes: AnaeK_1143
   KEGG R04568

12. (3R)-3-Hydroxydodecanoyl-[acyl-carrier-protein]:NADP+ oxidoreductase, EC 1.1.1.100, 2.3.1.85, 2.3.1.86
   H(+) + 3-Oxododecanoyl-[acp] + NADPH ⇌ (R)-3-Hydroxydodecanoyl-[acp] + NADP(+)  (intracellular)
   Genes: AnaeK_2649 or AnaeK_2840 or AnaeK_2852 or AnaeK_3245
   KEGG R04964

13. (3R)-3-Hydroxybutanoyl-[acyl-carrier-protein] hydro-lyase, EC 2.3.1.85, 2.3.1.86, 4.2.1.58, 4.2.1.59, 4.2.1.60, 4.2.1.61
   H2O + trans-Dodec-2-enoyl-[acp] ⇌ (R)-3-Hydroxydodecanoyl-[acp]  (intracellular)
   Genes: AnaeK_1143
   KEGG R04965

14. (3R)-3-Hydroxydecanoyl-[acyl-carrier-protein]:NADP+ oxidoreductase, EC 1.1.1.100, 2.3.1.85, 2.3.1.86
   H(+) + 3-Oxodecanoyl-[acp] + NADPH ⇌ (3R)-3-Hydroxydecanoyl-[acyl-carrier protein] + NADP(+)  (intracellular)
   Genes: AnaeK_2649 or AnaeK_2840 or AnaeK_2852 or AnaeK_3245
   KEGG R04534

15. (3R)-3-Hydroxybutanoyl-[acyl-carrier-protein] hydro-lyase, EC 2.3.1.85, 2.3.1.86, 4.2.1.58, 4.2.1.59, 4.2.1.60, 4.2.1.61
   H2O + trans-Dec-2-enoyl-[acp] ⇌ (3R)-3-Hydroxydecanoyl-[acyl-carrier protein]  (intracellular)
   Genes: AnaeK_1143
   KEGG R04535

16. (3R)-3-Hydroxyoctanoyl-[acyl-carrier-protein]:NADP+ oxidoreductase, EC 1.1.1.100, 2.3.1.85, 2.3.1.86
   H(+) + 3-Oxooctanoyl-[acp] + NADPH ⇌ (3R)-3-Hydroxyoctanoyl-[acyl-carrier protein] + NADP(+)  (intracellular)
   Genes: AnaeK_2649 or AnaeK_2840 or AnaeK_2852 or AnaeK_3245
   KEGG R04536

17. (3R)-3-Hydroxybutanoyl-[acyl-carrier-protein] hydro-lyase, EC 2.3.1.85, 2.3.1.86, 4.2.1.58, 4.2.1.59, 4.2.1.61
   H2O + trans-Oct-2-enoyl-[acp] ⇌ (3R)-3-Hydroxyoctanoyl-[acyl-carrier protein]  (intracellular)
   Genes: AnaeK_1143
   KEGG R04537

18. (3R)-3-Hydroxyhexanoyl-[acyl-carrier-protein]:NADP+ oxidoreductase, EC 1.1.1.100, 2.3.1.85, 2.3.1.86
   H(+) + 3-Oxohexanoyl-[acp] + NADPH ⇌ (R)-3-Hydroxyhexanoyl-[acp] + NADP(+)  (intracellular)
   Genes: AnaeK_2649 or AnaeK_2840 or AnaeK_2852 or AnaeK_3245
   KEGG R04953

19. (3R)-3-Hydroxybutanoyl-[acyl-carrier-protein] hydro-lyase, EC 2.3.1.85, 2.3.1.86, 4.2.1.58, 4.2.1.59
   H2O + trans-Hex-2-enoyl-[acp] ⇌ (R)-3-Hydroxyhexanoyl-[acp]  (intracellular)
   Genes: AnaeK_1143
   KEGG R04954

20. (3R)-3-Hydroxybutanoyl-[acyl-carrier protein]:NADP+ oxidoreductase, EC 1.1.1.100, 2.3.1.85, 2.3.1.86
   H(+) + acetoacetyl-[acyl-carrier protein] + NADPH ⇌ NADP(+) + (3R)-3-Hydroxybutanoyl-[acyl-carrier protein]  (intracellular)
   Genes: AnaeK_2649 or AnaeK_2840 or AnaeK_2852 or AnaeK_3245
   KEGG R04533

21. (3R)-3-Hydroxybutanoyl-[acyl-carrier-protein] hydro-lyase, EC 4.2.1.58, 4.2.1.59
   H2O + But-2-enoyl-[acyl-carrier protein] ⇌ (3R)-3-Hydroxybutanoyl-[acyl-carrier protein]  (intracellular)
   Genes: AnaeK_1143
   KEGG R04428

22. Tetradecanoyl-[acyl-carrier protein]:malonyl-CoA C-acyltransferase(decarboxylating, oxoacyl- and enoyl-reducing and thioester-hydrolysing), EC 1.3.1.10, 2.3.1.85
   H(+) + trans-Tetradec-2-enoyl-[acp] + NADPH ⇌ NADP(+) + myristoyl-[acyl-carrier protein]  (intracellular)
   Genes: AnaeK_3564
   KEGG R04967

23. Tetradecanoyl-[acyl-carrier protein]:malonyl-[acyl-carrier-protein] C-acyltransferase (decarboxylating), EC 2.3.1.179, 2.3.1.180, 2.3.1.41, 2.3.1.85, 2.3.1.86
   CO(2) + 3-oxopalmitoyl-[acyl-carrier protein] + holo-[acyl-carrier protein] ⇌ carboxyacetyl-[acyl-carrier protein] + myristoyl-[acyl-carrier protein]  (intracellular)
   Genes: AnaeK_2838
   KEGG R04968

24. Acyl-[acyl-carrier-protein]:malonyl-[acyl-carrier-protein] C-acyltransferase (decarboxylating), EC 2.3.1.179, 2.3.1.180, 2.3.1.41, 2.3.1.85, 2.3.1.86
   acetyl-[acyl-carrier protein] + carboxyacetyl-[acyl-carrier protein] ⇌ acetoacetyl-[acyl-carrier protein] + CO(2) + holo-[acyl-carrier protein]  (intracellular)
   Genes: AnaeK_0005 or AnaeK_2842 or AnaeK_2838
   KEGG R04355

25. acetyl-CoA:[acyl-carrier-protein] S-acetyltransferase, EC 2.3.1.179, 2.3.1.180, 2.3.1.38, 2.3.1.41, 2.3.1.85, 2.3.1.86
   CoA + acetyl-[acyl-carrier protein] ⇌ acetyl-CoA(4-) + holo-[acyl-carrier protein]  (intracellular)
   Genes: AnaeK_0005 or AnaeK_2842
   KEGG R01624

26. dodecanoyl-[acyl-carrier-protein]:malonyl-[acyl-carrier-protein] C-acyltransferase (decarboxylating), EC 2.3.1.179, 2.3.1.180, 2.3.1.41, 2.3.1.85, 2.3.1.86
   CO(2) + 3-Oxotetradecanoyl-[acp] + holo-[acyl-carrier protein] ⇌ carboxyacetyl-[acyl-carrier protein] + a dodecanoyl-[acp]  (intracellular)
   Genes: AnaeK_2838
   KEGG R04726

27. Dodecanoyl-[acyl-carrier protein]:malonyl-CoA C-acyltransferase(decarboxylating, oxoacyl- and enoyl-reducing), EC 1.3.1.9, 2.3.1.86
   H(+) + NADH(2-) + trans-Dodec-2-enoyl-[acp] ⇌ a dodecanoyl-[acp] + NAD(+)  (intracellular)
   Genes: AnaeK_3564
   KEGG R04724

28. Dodecanoyl-[acyl-carrier protein]: malonyl-CoA C-acyltransferase(decarboxylating, oxoacyl- and enoyl-reducing and thioester-hydrolysing), EC 1.3.1.10, 2.3.1.85
   H(+) + trans-Dodec-2-enoyl-[acp] + NADPH ⇌ NADP(+) + a dodecanoyl-[acp]  (intracellular)
   Genes: AnaeK_3564
   KEGG R04725

29. Dodecanoyl-[acyl-carrier-protein] hydrolase, EC 3.1.2.14, 3.1.2.21
   H2O + a dodecanoyl-[acp] ⇌ H(+) + laurate + holo-[acyl-carrier protein]  (intracellular)
   KEGG R04014

30. Decanoyl-[acyl-carrier protein]:malonyl-[acyl-carrier-protein] C-acyltransferase (decarboxylating), EC 2.3.1.179, 2.3.1.180, 2.3.1.41, 2.3.1.85, 2.3.1.86
   CO(2) + 3-Oxododecanoyl-[acp] + holo-[acyl-carrier protein] ⇌ decanoyl-[acyl-carrier protein] + carboxyacetyl-[acyl-carrier protein]  (intracellular)
   Genes: AnaeK_2838
   KEGG R04963

31. Decanoyl-[acyl-carrier protein]:malonyl-CoA C-acyltransferase(decarboxylating, oxoacyl- and enoyl-reducing), EC 1.3.1.9, 2.3.1.86
   H(+) + NADH(2-) + trans-Dec-2-enoyl-[acp] ⇌ decanoyl-[acyl-carrier protein] + NAD(+)  (intracellular)
   Genes: AnaeK_3564
   KEGG R04961

32. Decanoyl-[acyl-carrier protein]:malonyl-CoA C-acyltransferase(decarboxylating, oxoacyl- and enoyl-reducing and thioester-hydrolysing), EC 1.3.1.10, 2.3.1.85
   H(+) + trans-Dec-2-enoyl-[acp] + NADPH ⇌ decanoyl-[acyl-carrier protein] + NADP(+)  (intracellular)
   Genes: AnaeK_3564
   KEGG R04962

33. Octanoyl-[acyl-carrier protein]:malonyl-CoA C-acyltransferase(decarboxylating, oxoacyl- and enoyl-reducing and thioester-hydrolysing), EC 1.3.1.10, 2.3.1.85
   H(+) + trans-Oct-2-enoyl-[acp] + NADPH ⇌ NADP(+) + octanoyl-[acyl-carrier protein]  (intracellular)
   Genes: AnaeK_3564
   KEGG R04959

34. Hexanoyl-[acyl-carrier protein]:oxoacyl- and enoyl-reducing and thioester-hydrolysing), EC 1.3.1.10, 2.3.1.85
   H(+) + trans-Hex-2-enoyl-[acp] + NADPH ⇌ Hexanoyl-[acp] + NADP(+)  (intracellular)
   Genes: AnaeK_3564
   KEGG R04956

35. hexanoyl-[acyl-carrier protein]:malonyl-[acyl-carrier-protein] C-acyltransferase (decarboxylating), EC 2.3.1.179, 2.3.1.180, 2.3.1.41, 2.3.1.85, 2.3.1.86
   CO(2) + 3-Oxooctanoyl-[acp] + holo-[acyl-carrier protein] ⇌ carboxyacetyl-[acyl-carrier protein] + Hexanoyl-[acp]  (intracellular)
   Genes: AnaeK_2838
   KEGG R04957

36. Hexanoyl-[acyl-carrier protein]:malonyl-CoA C-acyltransferase(decarboxylating, oxoacyl- and enoyl-reducing), EC 1.3.1.9, 2.3.1.86
   H(+) + NADH(2-) + trans-Hex-2-enoyl-[acp] ⇌ Hexanoyl-[acp] + NAD(+)  (intracellular)
   Genes: AnaeK_3564
   KEGG R04955

37. Tetradecanoyl-[acyl-carrier protein]:malonyl-CoA C-acyltransferase(decarboxylating, oxoacyl- and enoyl-reducing), EC 1.3.1.9, 2.3.1.86
   H(+) + NADH(2-) + trans-Tetradec-2-enoyl-[acp] ⇌ myristoyl-[acyl-carrier protein] + NAD(+)  (intracellular)
   Genes: AnaeK_3564
   KEGG R04966

38. Octanoyl-[acyl-carrier protein]:malonyl-CoA C-acyltransferase(decarboxylating, oxoacyl- and enoyl-reducing), EC 1.3.1.9, 2.3.1.86
   H(+) + NADH(2-) + trans-Oct-2-enoyl-[acp] ⇌ NAD(+) + octanoyl-[acyl-carrier protein]  (intracellular)
   Genes: AnaeK_3564
   KEGG R04958

39. Butyryl-[acyl-carrier protein]:malonyl-CoA C-acyltransferase(decarboxylating, oxoacyl- and enoyl-reducing), EC 1.3.1.9, 2.3.1.86
   H(+) + NADH(2-) + But-2-enoyl-[acyl-carrier protein] ⇌ Butyryl-[acp] + NAD(+)  (intracellular)
   Genes: AnaeK_3564
   KEGG R04429

40. butyryl-[acyl-carrier protein]:malonyl-[acyl-carrier-protein] C-acyltransferase (decarboxylating), EC 2.3.1.179, 2.3.1.180, 2.3.1.41, 2.3.1.85, 2.3.1.86
   CO(2) + 3-Oxohexanoyl-[acp] + holo-[acyl-carrier protein] ⇌ carboxyacetyl-[acyl-carrier protein] + Butyryl-[acp]  (intracellular)
   Genes: AnaeK_2838
   KEGG R04952

41. Butyryl-[acyl-carrier protein]:malonyl-CoA C-acyltransferase(decarboxylating, oxoacyl- and enoyl-reducing and thioester-hydrolysing), EC 1.3.1.10
   H(+) + But-2-enoyl-[acyl-carrier protein] + NADPH ⇌ Butyryl-[acp] + NADP(+)  (intracellular)
   Genes: AnaeK_3564
   KEGG R04430

42. Octanoyl-[acyl-carrier protein]:malonyl-[acyl-carrier-protein] C-acyltransferase (decarboxylating), EC 2.3.1.179, 2.3.1.180, 2.3.1.41, 2.3.1.85, 2.3.1.86
   CO(2) + 3-Oxodecanoyl-[acp] + holo-[acyl-carrier protein] ⇌ carboxyacetyl-[acyl-carrier protein] + octanoyl-[acyl-carrier protein]  (intracellular)
   Genes: AnaeK_2838
   KEGG R04960

43. Malonyl-CoA:[acyl-carrier-protein] S-malonyltransferase, EC 2.3.1.0, 2.3.1.39, 2.3.1.85, 2.3.1.86
   CoA + carboxyacetyl-[acyl-carrier protein] ⇌ malonyl-CoA(5-) + holo-[acyl-carrier protein]  (intracellular)
   Genes: AnaeK_2841
   KEGG R01626

44. Acetyl-CoA:carbon-dioxide ligase (ADP-forming), EC 6.4.1.2
   H(+) + malonyl-CoA(5-) + ADP + phosphate ⇌ acetyl-CoA(4-) + ATP + bicarbonate  (intracellular)
   Genes: AnaeK_0683 or AnaeK_0684 or AnaeK_2353 or AnaeK_2606
   KEGG R00742

45. Palmitate:CoA ligase (AMP-forming), EC 6.2.1.12, 6.2.1.3
   diphosphate(3-) + AMP + palmitoyl-CoA ⇌ palmitate + CoA + ATP  (intracellular)
   Genes: AnaeK_0984 or AnaeK_1224 or AnaeK_1505 or AnaeK_1524
   KEGG R01280

Genes: AnaeK_3564, AnaeK_1143, AnaeK_2838, AnaeK_2649, AnaeK_2840, AnaeK_2852, AnaeK_3245, AnaeK_0005, AnaeK_2842, AnaeK_2841, AnaeK_0984, AnaeK_1224, AnaeK_1505, AnaeK_1524, AnaeK_0683, AnaeK_0684, AnaeK_2353, AnaeK_2606, AnaeK_2131